Mannan Metabolism in an organism or community that the file does not name
Subsystem of NT5072 (franciscozorrilla/melanie_screen_GEMs), a genome-scale metabolic model of an organism or community that the file does not name. It holds 4 reactions.
The model file names no subsystems; reactions are grouped by the subsystem or pathway that their identifiers have in BiGG, VMH, KEGG or MetaCyc, so a group may be only a fragment of its pathway.

1. Hydrolysis of galactomannan
   3 H2O + Galactomannan(n=4 repeat units mannose, alpha-1,4 man) -> D-Galactose + 3 D-Mannose  (cytosol)

2. Hydrolysis of galactomannan
   5 H2O + Galactomannan(n=6 repeat units mannose, alpha-1,4 man) -> 2 D-Galactose + 4 D-Mannose  (cytosol)

3. Hydrolysis of glucomannan
   3 H2O + Glucomannan (n=4 repeat units, glc beta-1,4 man) -> D-Glucose + 3 D-Mannose  (cytosol)

4. Hydrolysis of glucomannan
   5 H2O + Glucomannan (n=6 repeat units, glc beta-1,4 man) -> 2 D-Glucose + 4 D-Mannose  (cytosol)